One subsystem of AGORA2 Escherichia coli KTE14, a genome-scale metabolic model of Escherichia coli KTE14, version 2.01: 6 reactions and 6 genes.

- CMP-N-acetyl-beta-neuraminate(2-) + alpha-N-acetylneuraminosyl-(2->3)-beta-D-galactosyl-(1->4)-beta-D-glucosylceramide(1-) <-> CMP + GD3 + H+ in the cytosol. CMP-N-acetylneuraminate:alpha-N-acetylneuraminyl-2,3-beta-D-galactoside alpha-2,8-N-acetylneuraminyltransferase, encoded by WCS_RS07305.
- alpha-N-Acetylneuraminyl-2,3-beta-D-galactosyl-R + CMP-N-acetyl-beta-neuraminate(2-) <-> alpha-N-Acetylneuraminyl-2,8-alpha-N-acetylneuraminyl-2,3-beta-D- galactosyl-R + CMP + H+ in the cytosol. CMP-N-acetylneuraminate:alpha-N-acetylneuraminyl-2,3-beta-D-galactoside alpha-2,8-N-acetylneuraminyltransferase, encoded by WCS_RS07305.
- N-acetylneuraminate + GT1b <-> GQ1 + H2O in the cytosol. Acylneuraminyl hydrolase, encoded by WP_000871504.1.
- N-acetylneuraminate + D-galactosyl-N-acylsphingosine + H+ <-> N-Acetylneuraminyl-Galactosylceramide + H2O in the cytosol. Acylneuraminyl hydrolase, encoded by WP_000871504.1.
- ganglioside GM1 + H2O <-> N-Acetyl-D-galactosaminyl-1,4-beta-N-acetylneuraminyl-2,3-alpha-D- galactosyl-1,4-beta-D-glucosylceramide + D-Galactose in the cytosol. D-Galactosyl-N-acetyl-D-galactosaminyl-(N-acetylneuraminyl)-D- galactosyl-D-glucosylceramide galactohydrolase, encoded by WP_000177906.1 or WCS_RS07640.
- D-Galactosyl-1,4-beta-D-glucosyl-R + UDP-D-galactose(2-) <-> D-Galactosyl-1,3-beta-D-galactosyl-1,4-beta-D-glucosyl-R + H+ + UDP in the cytosol. UDP-alpha-D-galactose:D-galactosyl-(1->4)-beta-D-glucosyl-R 3-beta-galactosyltransferase, encoded by WP_016232463.1 or WCS_RS07775.

Subsystem: N-glycan degradation